# Nitrogen cycle - Corynebacterium pseudotuberculosis I19
KEGG pathway cpx01310
Organism: Corynebacterium pseudotuberculosis I19 (Prokaryotes > Bacteria > Actinomycetota > Corynebacterium)
Projected from a reference pathway through KEGG orthologs, so not all of it need apply to this organism.
Class: Pathway map

[Reactions]
  Nitrite => Nitric oxide. Nitric oxide + H2O + Ferricytochrome c <=> Nitrite + Ferrocytochrome c + H+ (R00783, EC 1.7.2.1). Catalysed by nitrite reductase (NO-forming): CPI19_02820.
  Nitrite => Nitric oxide. Nitric oxide + H2O + Oxidized azurin <=> Nitrite + Reduced azurin + H+ (R00785, EC 1.7.2.1). Catalysed by nitrite reductase (NO-forming): CPI19_02820.
  Nitric oxide => Nitrous oxide. 2 Nitric oxide + 2 Ferrocytochrome c + 2 H+ <=> Nitrous oxide + 2 Ferricytochrome c + H2O (R00294, EC 1.7.2.5). Catalysed by nitric oxide reductase subunit B: CPI19_00655.
  Nitrite => Ammonia. Ammonia + 2 H2O + 6 Ferricytochrome c <=> Nitrite + 6 Ferrocytochrome c + 6 H+ (R05712, EC 1.7.2.2). Catalysed by nitrite reductase (cytochrome c-552): CPI19_09355; cytochrome c nitrite reductase small subunit: nrfH (CPI19_09360).
